A KEGG organism pathway
Organism: Metallosphaera sedula Ron 12/II (Prokaryotes > Archaea > Thermoproteota > Metallosphaera)
Projected from a reference pathway through KEGG orthologs, so not all of it need apply to this organism.

Genes
  DFR88_08885: RNA-binding protein [K07573]
  DFR88_06285: RNA-binding protein [K03679]
  DFR88_06275: exosome complex protein Rrp42 [K12589]
  DFR88_06280: exosome complex exonuclease Rrp41 [K11600]
  DFR88_09905: phosphopyruvate hydratase [K01689; EC 4.2.1.11]
  DFR88_06875: thermosome subunit [K04077; EC 5.6.1.7]
  DFR88_09690: thermosome subunit [K04077; EC 5.6.1.7]

The pathway described above: RNA degradation - Metallosphaera sedula Ron 12/II
KEGG pathway mpru03018
Class: Genetic Information Processing > Folding, sorting and degradation
